One subsystem of GCF_009876415.1 (pascalaldo/bigg_models_data), a genome-scale metabolic model of an organism or community that the file does not name: 8 reactions and 6 genes.
The model file names no subsystems; reactions are grouped by the subsystem or pathway that their identifiers have in BiGG, VMH, KEGG or MetaCyc, so a group may be only a fragment of its pathway.

1. Beta glucosidase  cellobiose, EC 3.2.1.21, 3.2.1.74
   Cellobiose + H2O → 2 D-Glucose  (extracellular space)
   Genes: CLOINNGCF_009876415_13490 or CLOINNGCF_009876415_17470

2. Beta glucosidase  methyl alpha D glucoside, EC 3.2.1.21
   H2O + Alpha Methyl D glucoside → D-Glucose + Methanol  (extracellular space)
   Genes: CLOINNGCF_009876415_13490

3. Beta glucosidase, EC 3.2.1.21
   H2O + Beta Methylglucoside → D-Glucose + Methanol  (extracellular space)
   Genes: CLOINNGCF_009876415_13490

4. Glyoxalate carboligase, EC 4.1.1.47
   2 Glyoxylate + H+ → 2 Hydroxy 3 oxopropanoate + CO2  (cytosol)

5. 2 hydroxy 3 oxopropionate reductase  NAD, EC 1.1.1.60
   (R)-Glycerate + NAD+ ⇌ 2 Hydroxy 3 oxopropanoate + H+ + NADH  (cytosol)
   Genes: CLOINNGCF_009876415_06370

6. Inositol catabolic reactions  lumped
   2-Inosose + ATP → ADP + Dihydroxyacetone phosphate + 2 H+ + Malonate semialdehyde  (cytosol)
   Genes: CLOINNGCF_009876415_15325

7. B phosphoglucomutase, EC 5.4.2.6
   Beta D glucose 6 phosphate ⇌ Beta D Glucose 1 phosphate  (cytosol)
   Genes: CLOINNGCF_009876415_13460

8. Salicin 6 phosphate glucohydrolase, EC 3.2.1.86
   H2O + Salicin 6-phosphate → 2 Hydroxymethyl phenol + D-Glucose 6-phosphate  (cytosol)
   Genes: CLOINNGCF_009876415_12165 or CLOINNGCF_009876415_13490 or (CLOINNGCF_009876415_12165 and CLOINNGCF_009876415_13490)

Genes: CLOINNGCF_009876415_13490, CLOINNGCF_009876415_17470, CLOINNGCF_009876415_06370, CLOINNGCF_009876415_15325, CLOINNGCF_009876415_13460, CLOINNGCF_009876415_12165

Subsystem: Carbohydrates and related molecules